Pathway: Lysosome - Streptococcus pneumoniae R6 (avirulent serotype 2)
KEGG pathway spr04142
Organism: Streptococcus pneumoniae R6 (avirulent serotype 2) (Prokaryotes > Bacteria > Bacilli > Streptococcus)
Projected from a reference pathway through KEGG orthologs, so not all of it need apply to this organism.
Class: Cellular Processes > Transport and catabolism

[Genes]
- spr1954: Hypothetical protein [K01206; EC 3.2.1.51]
- strH (spr0057): Beta-N-acetyl-hexosaminidase precursor [K12373; EC 3.2.1.52]
- spr1949: Hypothetical protein [K12373; EC 3.2.1.52]
- nanB (spr1531): Sialidase B precursor (neuraminidase B) [K01186; EC 3.2.1.18]
- nanA (spr1536): Sialidase A precursor (neuraminidase A) [K01186; EC 3.2.1.18]
